One subsystem of Path2Models BMID000000141247, a genome-scale metabolic model of Cupriavidus necator (strain ATCC 17699 / H16 / DSM 428 / Stanier 337): 1 reaction and 1 gene.
The model assigns no subsystems; reactions are grouped by the KEGG pathway of their KEGG reaction, so a group may be only a fragment of its pathway. Arrows are two-way because the pipeline did not curate directions.

reaction | equation | compartment | EC | gene rule | PMID
S-Adenosyl-L-methionine:thiopurine S-methyltransferase | H(+) + 6-methylthiopurine + S-adenosyl-L-homocysteine ⇌ purine-6-thiol + S-adenosyl-L-methionine | intracellular | 2.1.1.67 | MetaCyc_GJUJ_449_MONOMER | -

Subsystem: Drug metabolism - other enzymes